One subsystem of AGORA2 Salmonella enterica subsp enterica serovar Agona str 19 F 03, a genome-scale metabolic model of Salmonella enterica subsp enterica serovar Agona str 19 F 03, version 2.01: 9 reactions and 10 genes.

- (S)-3-hydroxybutanoyl-CoA(4-) <-> (R)-3-hydroxybutanoyl-CoA(4-) in the cytosol. (S)-3-Hydroxybutanoyl-coa[c] 3-epimerase (EC 5.1.2.3), encoded by (SA19_RS24380 or SA19_RS20920) or (SA19_RS24380 or SA19_RS20920).
- Acetoacetyl-CoA + Acetate <-> Acetoacetate + Acetyl-CoA in the cytosol. Acetyl-CoA:acetoacetyl-CoA transferase, reversible (EC 2.8.3.8), encoded by SA19_RS08025 and SA19_RS08025.
- (R)-3-hydroxybutyrate + NAD+ <-> Acetoacetate + H+ + NADH in the cytosol. (R)-3-Hydroxybutanoate:NAD+ oxidoreductase (EC 1.1.1.30), encoded by SA19_RS21500.
- Acetate + Butanoyl-CoA <-> Acetyl-CoA + Butyrate in the cytosol. Acetyl-CoA:butyrate-CoA transferase, reversible (EC 2.8.3.8), encoded by SA19_RS08025 and SA19_RS08025.
- Glutaconoyl-CoA <-> crotonoyl-CoA(4-) + CO2 in the cytosol. Glutaconyl-1-CoA carboxy-lyase, encoded by WP_001180858.1.
- crotonoyl-CoA(4-) + H+ + NADH <-> Butanoyl-CoA + NAD+ in the cytosol. acyl-CoA dehydrogenase (butanoyl-CoA) (EC 1.3.8.1), encoded by SA19_RS24815.
- FAD + glutaryl-CoA(5-) + H+ -> crotonoyl-CoA(4-) + CO2 + FADH2 in the cytosol. glutaryl-CoA dehydrogenase (EC 1.3.8.6), no gene assigned.
- H2O + NAD+ + Succinic semialdehyde <-> 2 H+ + NADH + Succinate in the cytosol. succinate-semialdehyde dehydrogenase (NAD), reversible (EC 1.2.1.16, 1.2.1.24), encoded by (SA19_RS16440 or SA19_RS23325) or WP_000450729.1.
- H2O + NADP+ + Succinic semialdehyde <-> 2 H+ + NADPH + Succinate in the cytosol. succinate-semialdehyde dehydrogenase (NADP), reversible (EC 1.2.1.16), encoded by SA19_RS08845.

Subsystem: Butanoate metabolism